KBase model GCF_001941345.1: Lipopolysaccharide Biosynthesis / Recycling
Organism: Corynebacterium stationis
10 reactions.
The model file names no subsystems; reactions are grouped by the subsystem or pathway that their identifiers have in BiGG, VMH, KEGG or MetaCyc, so a group may be only a fragment of its pathway.

1. LPS heptose kinase I (LPS core synthesis) (rxn08708_c0)
   ATP + heptosyl-heptosyl-kdo2-lipidA → ADP + 4 H+ + phospho-heptosyl-heptosyl-kdo2-lipidA  (cytosol)

2. heptosyltransferase III (LPS core synthesis) (rxn08712_c0)
   ADP-L-glycero-D-manno-heptose + phospho-heptosyl-heptosyl-kdo2-lipidA → ADP + heptosyl-phospho-heptosyl-heptosyl-kdo2-lipidA  (cytosol)

3. LPS heptose kinase II (LPS core synthesis) (rxn08709_c0)
   ATP + heptosyl-phospho-heptosyl-heptosyl-kdo2-lipidA → ADP + H+ + phospho-heptosyl-phospho-heptosyl-heptosyl-kdo2-lipidA  (cytosol)

4. 3-deoxy-D-manno-octulosonic acid transferase III (LPS core biosynthesis) (rxn08954_c0)
   CMP-KDO + phospho-heptosyl-phospho-heptosyl-heptosyl-kdo2-lipidA → CMP + H+ + kdo-phospho-heptosyl-phospho-heptosyl-heptosyl-kdo2-lipidA  (cytosol)

5. rhamnosyltransferase I (LPS core biosynthesis) (rxn09225_c0)
   4 H+ + dTDP-rhamnose + kdo-phospho-heptosyl-phospho-heptosyl-heptosyl-kdo2-lipidA → dTDP + inner core oligosaccharide lipid A  (cytosol)

6. glucosyltransferase I (LPS core synthesis) (rxn08618_c0)
   UDP-glucose + inner core oligosaccharide lipid A → UDP + 4 H+ + glucosyl-inner core oligosaccharide lipid A  (cytosol)

7. galactosyltransferase I (LPS core synthesis) (rxn08583_c0)
   UDP-glucose + glucosyl-inner core oligosaccharide lipid A → UDP + galactosyl-glucosyl-inner core oligosaccharide lipid A  (cytosol)

8. glucosyltransferase II (LPS core synthesis) (rxn08619_c0)
   UDP-glucose + galactosyl-glucosyl-inner core oligosaccharide lipid A → UDP + glucosyl-galactosyl-glucosyl-inner core oligosaccharide lipid A  (cytosol)

9. glucosyltransferase III (LPS core synthesis) (rxn08620_c0)
   UDP-glucose + glucosyl-galactosyl-glucosyl-inner core oligosaccharide lipid A → UDP + glucosyl-glucosyl-galactosyl-glucosyl-inner core oligosaccharide lipid A  (cytosol)

10. heptosyltransferase IV (LPS core synthesis) (rxn08713_c0)
   ADP-L-glycero-D-manno-heptose + glucosyl-glucosyl-galactosyl-glucosyl-inner core oligosaccharide lipid A → ADP + core oligosaccharide lipid A  (cytosol)